Methane metabolism in Mycoplasma gallisepticum WI01_2001.043-13-2P
Subsystem of Path2Models BMID000000142232, a genome-scale metabolic model of Mycoplasma gallisepticum WI01_2001.043-13-2P. It holds 12 reactions and 12 genes.
The model assigns no subsystems; reactions are grouped by the KEGG pathway of their KEGG reaction, so a group may be only a fragment of its pathway. Arrows are two-way because the pipeline did not curate directions.

reaction | equation | compartment | EC | gene rule | PMID
MNXR2184_i: D-fructose-1,6-bisphosphate D-glyceraldehyde-3-phosphate-lyase (glycerone-phosphate-forming) | D-fructofuranose 1,6-bisphosphate(4-) <-> D-glyceraldehyde 3-phosphate + glycerone phosphate | intracellular | 4.1.2.13 | HFMG01WIA_4955 | -
MNXR4195_i: 2-Phospho-D-glycerate 2,3-phosphomutase | 3-phospho-D-glycerate <-> 2-phospho-D-glycerate | intracellular | 5.4.2.1, 5.4.2.4 | HFMG01WIA_4356 | -
MNXR1898_i: 2-phospho-D-glycerate hydro-lyase (phosphoenolpyruvate-forming) | H2O + phosphoenolpyruvate <-> 2-phospho-D-glycerate | intracellular | 4.2.1.11 | HFMG01WIA_3740 | -
MNXR39694_i: ATP:D-fructose-6-phosphate 1-phosphotransferase | H(+) + D-fructofuranose 1,6-bisphosphate(4-) + ADP <-> ATP + beta-D-fructofuranose 6-phosphate(2-) | intracellular | 2.7.1.11 | HFMG01WIA_3514 | -
MNXR39683_i: D-Fructose-1,6-bisphosphate 1-phosphohydrolase | H2O + D-fructofuranose 1,6-bisphosphate(4-) <-> beta-D-fructofuranose 6-phosphate(2-) + phosphate | intracellular | 3.1.3.11 | HFMG01WIA_3514 | -
MNXR4502_i: acetyl-CoA:phosphate acetyltransferase | CoA + acetyl phosphate(2-) <-> acetyl-CoA(4-) + phosphate | intracellular | 2.3.1.8 | HFMG01WIA_4714 | -
MNXR56605_i: pyruvate:ferredoxin 2-oxidoreductase (CoA-acetylating) | H(+) + CO(2) + reduced ferredoxin + acetyl-CoA(4-) <-> CoA + oxidized ferredoxin + pyruvate | intracellular | 1.2.7.-, 1.2.7.1 | HFMG01WIA_3527 or HFMG01WIA_3531 or HFMG01WIA_3537 or HFMG01WIA_3543 | -
MNXR4414_i: ATP:pyruvate,water phosphotransferase | H2O + pyruvate + ATP <-> 2 H(+) + AMP + phosphoenolpyruvate + phosphate | intracellular | 2.7.9.2 | HFMG01WIA_3511 | -
MNXR390_i: ATP:acetate phosphotransferase | acetyl phosphate(2-) + ADP <-> acetate + ATP | intracellular | 2.7.2.1, 2.7.2.15 | HFMG01WIA_3555 | -
MNXR2619_i: 5,10-Methylenetetrahydrofolate:glycine hydroxymethyltransferase | (6R)-5,10-methylenetetrahydrofolate + H2O + glycine <-> L-serine + (6S)-5,6,7,8-tetrahydrofolate | intracellular | 2.1.2.1 | HFMG01WIA_2165 | -
MNXR18595_i: 5,10-methylenetetrahydromethanopterin:glycine hydroxymethyltransferase | H2O + glycine + 5,10-methylenetetrahydromethanopterin(3-) <-> L-serine + 5,6,7,8-tetrahydromethanopterin(3-) | intracellular | 2.1.2.-, 2.1.2.1 | HFMG01WIA_2165 | -
MNXR5465_i: L-Serine:glyoxylate aminotransferase | L-serine + glyoxylate <-> glycine + 3-hydroxypyruvate | intracellular | 2.6.1.45 | HFMG01WIA_2165 | -

Genes: HFMG01WIA_4955, HFMG01WIA_3740, HFMG01WIA_4356, HFMG01WIA_3514, HFMG01WIA_2165, HFMG01WIA_4714, HFMG01WIA_3555, HFMG01WIA_3527, HFMG01WIA_3531, HFMG01WIA_3537, HFMG01WIA_3543, HFMG01WIA_3511